One subsystem of 1352.8996 (emmamglass/PATHGENN), a genome-scale metabolic model of Enterococcus faecium: 12 reactions and 22 genes.
The model file names no subsystems; reactions are grouped by the subsystem or pathway that their identifiers have in BiGG, VMH, KEGG or MetaCyc, so a group may be only a fragment of its pathway.
Identifiers like efc:EFAU004_01560 are KEGG genes, often of other species, which seem to stand in for this genome's matching genes.

1. (R)-S-Lactoylglutathione methylglyoxal-lyase (isomerizing), EC 4.4.1.5
   (R)-S-Lactoylglutathione <-> GSH + 2-Oxopropanal  (cytosol)
   Genes: efc:EFAU004_01560 or cohn:KCTCHS21_57290 or efc:EFAU004_00364 or ara:Arad_4048 or efc:EFAU004_02088 or efc:EFAU004_01828

2. Glyoxalase Ii, EC 3.1.2.6
   H2O + (R)-S-Lactoylglutathione <-> GSH + H+ + D-Lactate  (cytosol)
   Genes: cbn:CbC4_1067 or myg:ASO20_01050 or efc:EFAU004_01065 or phx:KGNDJEFE_00345 or erm:EYR00_07515

3. D-Lactate Dehydrogenase, EC 1.1.1.28
   NAD + D-Lactate <-> NADH + Pyruvate + H+  (cytosol)
   Genes: efc:EFAU004_01137 or cac:CA_C1543

4. NTP:pyruvate O2-phosphotransferase, EC 2.7.1.40
   NTP + Pyruvate <-> NDP + Phosphoenolpyruvate + H+  (cytosol)
   Genes: efc:EFAU004_01291

5. Pyruvate:oxygen 2-oxidoreductase (phosphorylating), EC 1.2.3.3
   O2 + Phosphate + Pyruvate + H+ -> Acetylphosphate + CO2 + H2O2  (cytosol)
   Genes: efc:EFAU004_00025

6. Acylphosphatase, EC 3.6.1.7
   H2O + Acetylphosphate -> Phosphate + Acetate + H+  (cytosol)
   Genes: efc:EFAU004_01940

7. ATP:acetate adenylyltransferase, EC 6.2.1.1
   ATP + Acetate -> Acetyl adenylate + PPi  (cytosol)
   Genes: tsc:TSC_c07440 or llm:llmg_0627

8. Acetyl Adenylate:Coa Acetyltransferase, EC 6.2.1.1
   CoA + Acetyl adenylate <-> AMP + Acetyl-CoA + H+  (cytosol)
   Genes: tsc:TSC_c07440 or llm:llmg_0627

9. Pyruvate Formate Lyase, EC 2.3.1.54
   CoA + Pyruvate <-> Acetyl-CoA + Formate  (cytosol)
   Genes: efc:EFAU004_01169

10. 'malic' enzyme, EC 1.1.1.38, 1.1.1.39
   L-Malate + NAD <-> NADH + CO2 + Pyruvate  (cytosol)
   Genes: cac:CA_C1596

11. (R)-Lactate Hydro-Lyase, EC 4.2.1.130
   H2O + 2-Oxopropanal -> H+ + D-Lactate  (cytosol)
   Genes: amyc:CU254_23335

12. (S)-Lactate:oxygen 2-oxidoreductase(decarboxylating), EC 1.13.12.4
   O2 + L-Lactate -> H2O + CO2 + Acetate  (cytosol)
   Genes: spae:E2C16_10890

Subsystem: Pyruvate metabolism